# Biosynthesis of amino acids - Pseudomonas sp. Lz4W
KEGG pathway pslz01230
Organism: Pseudomonas sp. Lz4W (Prokaryotes > Bacteria > other Gammaproteobacteria > Pseudomonas)
Derived from the reference map by orthology, which does not show that the pathway is active here.
Only part of this genome's gene assignments is listed here.
Class: Pathway map

This map presents a modular architecture of the biosynthesis pathways of twenty amino acids, which may be viewed as consisting of the core part and its extensions. The core part is the KEGG module for conversion of three-carbon compounds from glyceraldehyde-3P to pyruvate, together with the pathways around serine and glycine. This KEGG module is the most conserved one in the KEGG MODULE database and is found in almost all the completely sequenced genomes. The extensions are the pathways containing the reaction modules RM001, RM033, RM032, and RM002 for biosynthesis of branched-chain amino acids (left) and basic amino acids (bottom), and the pathways for biosynthesis of histidine and aromatic amino acids (top right). It is interesting to note that the so-called essential amino acids that cannot be synthesized in human and other organisms generally appear in these extensions. Furthermore, the bottom extension of basic amino acids appears to be most divergent containing multiple pathways for lysine biosynthesis and multiple gene sets for arginine biosynthesis.

Arginine biosynthesis, ornithine => arginine (module M00844, partly present):
(1) Carbamoyl phosphate + L-Ornithine => L-Citrulline. Carbamoyl phosphate + L-Ornithine <=> Orthophosphate + L-Citrulline (R01398, EC 2.1.3.3). Catalysed by ornithine carbamoyltransferase: B195_004890.
(2) L-Citrulline + L-Aspartate => N-(L-Arginino)succinate. ATP + L-Citrulline + L-Aspartate <=> AMP + Diphosphate + N-(L-Arginino)succinate (R01954, EC 6.3.4.5). Catalysed by argininosuccinate synthase: B195_004930.
(3) N-(L-Arginino)succinate => L-Arginine + Fumarate. Reaction R01086.

Further reactions:
* 3-Methyl-2-oxobutanoic acid <=> L-Valine. L-Valine + 2-Oxoglutarate <=> 3-Methyl-2-oxobutanoic acid + L-Glutamate (R01214, EC 2.6.1.42). Catalysed by branched-chain amino acid aminotransferase: B195_020595.
* (S)-3-Methyl-2-oxopentanoic acid <=> L-Isoleucine. L-Isoleucine + 2-Oxoglutarate <=> (S)-3-Methyl-2-oxopentanoic acid + L-Glutamate (R02199, EC 2.6.1.42). Catalysed by branched-chain amino acid aminotransferase: B195_020595.
* L-Homocysteine => L-Methionine. 5-Methyltetrahydropteroyltri-L-glutamate + L-Homocysteine <=> Tetrahydropteroyltri-L-glutamate + L-Methionine (R04405, EC 2.1.1.14). Catalysed by 5-methyltetrahydropteroyltriglutamate--homocysteine methyltransferase: B195_004770.
* Phosphoribosyl-AMP => 5-(5-Phospho-D-ribosylaminoformimino)-1-(5-phosphoribosyl)-imidazole-4-carboxamide. Phosphoribosyl-AMP + H2O <=> 5-(5-Phospho-D-ribosylaminoformimino)-1-(5-phosphoribosyl)-imidazole-4-carboxamide (R04037, EC 3.5.4.19). Catalysed by phosphoribosyl-AMP cyclohydrolase: hisI (B195_020915).
* L-Leucine <=> 4-Methyl-2-oxopentanoate. L-Leucine + 2-Oxoglutarate <=> 4-Methyl-2-oxopentanoate + L-Glutamate (R01090, EC 2.6.1.42). Catalysed by branched-chain amino acid aminotransferase: B195_020595.

Modules complete in this genome:
* Histidine biosynthesis, PRPP => histidine (M00026)
* Isoleucine biosynthesis, threonine => 2-oxobutanoate => isoleucine (M00570)
